UACC_257_Zielinski_2017_core (PhysiCelldFBA/dfba_sbml_models): Reactions with no subsystem
Organism: Homo sapiens
21 reactions and 15 genes.

reaction | equation | compartment | EC | gene rule | PMID
ACACT1: acetyl-CoA C-acetyltransferase | 2 Acetyl-CoA <-> Acetoacetyl-CoA + Coenzyme A | cytosol | - | ACAT2 | -
HMGCOASi: Hydroxymethylglutaryl CoA synthase (ir) | Acetoacetyl-CoA + Acetyl-CoA + H2O -> Coenzyme A + H+ + Hydroxymethylglutaryl-CoA | cytosol | - | HMGCS1 or HMGCS1 | -
ACACT1rm: acetyl-CoA C-acetyltransferase, mitochondrial | 2 Acetyl-CoA <-> Acetoacetyl-CoA + Coenzyme A | mitochondrion | - | (HADHA and HADHB) or ACAT1 | -
ADSL1: adenylosuccinate lyase | N6-(1,2-Dicarboxyethyl)-AMP -> AMP + Fumarate | cytosol | - | ADSL or ADSL | -
ADSL2: adenylosuccinate lyase | (S)-2-[5-Amino-1-(5-phospho-D-ribosyl)imidazole-4-carboxamido]succinate -> 5-Amino-1-(5-Phospho-D-ribosyl)imidazole-4-carboxamide + Fumarate | cytosol | - | ADSL or ADSL | -
ASPCTr: aspartate carbamoyltransferase (reversible) | L-Aspartate + Carbamoyl phosphate <-> N-Carbamoyl-L-aspartate + H+ + Phosphate | cytosol | - | CAD | -
r0780: C-14 sterol reductase | 4,4-dimethylcholesta-8,14,24-trienol + H+ + Nicotinamide adenine dinucleotide phosphate - reduced <-> 4,4-dimethylzymosterol + Nicotinamide adenine dinucleotide phosphate | endoplasmic reticulum | - | TM7SF2 | -
CSNAT: carnitine O-acetyltransferase | Acetyl-CoA + L-Carnitine <-> O-Acetylcarnitine + Coenzyme A | cytosol | - | - | -
CYTK6: cytidylate kinase (CMP,CTP) | CMP + CTP <-> 2 CDP | cytosol | - | CMPK1 | -
GLUDxm: glutamate dehydrogenase (NAD) (mitochondrial) | L-Glutamate + H2O + Nicotinamide adenine dinucleotide -> 2-Oxoglutarate + H+ + Nicotinamide adenine dinucleotide - reduced + Ammonium | mitochondrion | - | GLUD2 or GLUD1 | -
ICDHyrm: Isocitrate dehydrogenase (NADP+) | Isocitrate + Nicotinamide adenine dinucleotide phosphate <-> 2-Oxoglutarate + CO2 + Nicotinamide adenine dinucleotide phosphate - reduced | mitochondrion | - | IDH2 | -
H2CO3D2: carboxylic acid dissociation | H+ + Bicarbonate <-> carbonic acid | cytosol | - | - | -
RE0344C | H2O + Stearoyl-CoA (n-C18:0CoA) <-> Coenzyme A + H+ + octadecanoate (n-C18:0) | cytosol | - | ACOT6 or ACOT1 or BAAT | -
biomass_reaction | 0.587929 L-Alanine [cytosol] + 0.38028 L-Arginine [cytosol] + 0.323313 L-Asparagine [cytosol] + 0.261396 L-Aspartate [cytosol] + 35 ATP [cytosol] + 0.00061828 cardiolipin (homo sapiens) [cytosol] + 0.0331154 CTP [cytosol] + 0.00102229 diacylglycerol (homo sapiens) [cytosol] + 0.023735 dATP [cytosol] + 0.0159287 dCTP [cytosol] + 0.0158936 dGTP [cytosol] + 0.0237168 dTTP [cytosol] + 0.319051 L-Glutamine [cytosol] + 0.387401 L-Glutamate [cytosol] + 0.504294 Glycine [cytosol] + 0.0341493 glycogen, structure 2 (glycogenin-1,6-{7[1,4-Glc], 4[1,4-Glc]}) [cytosol] + 0.0554315 GTP [cytosol] + 35 H2O [cytosol] + 0.00821388 Hexadecanoate (n-C16:0) [cytosol] + 0.0032837 Hexadecenoate (n-C16:1) [cytosol] + 0.319813 L-Isoleucine [cytosol] + 0.548692 L-Leucine [cytosol] + 0.0024467 lysophosphatidylcholine (homo sapiens) [cytosol] + 0.552717 L-Lysine [cytosol] + 0.00144196 monoacylglycerol 2 (homo sapiens) [cytosol] + 0.0049134 octadecanoate (n-C18:0) [cytosol] + 0.0278167 octadecenoate (n-C18:1) [cytosol] + 0.0105428 phosphatidic acid (homo sapiens) [cytosol] + 0.0049679 phosphatidylinositol (homo sapiens) [cytosol] + 0.0226595 Phosphatidylcholine (homo sapiens) [cytosol] + 0.018037 phosphatidylethanolamine (homo sapiens) [cytosol] + 0.170743 L-Phenylalanine [cytosol] + 0.0067433 phosphatidylserine (homo sapiens) [cytosol] + 0.385852 L-Serine [cytosol] + 0.0101176 sphingomyelin (homo sapiens) [cytosol] + 0.378004 L-Threonine [cytosol] + 0.0398475 L-Tryptophan [cytosol] + 0.150141 L-Tyrosine [cytosol] + 0.0627171 UTP [cytosol] + 0.385554 L-Valine [cytosol] + 0.23785 L-Proline [mitochondrion] + 0.0289059 Cholesterol [endoplasmic reticulum] + 0.0246783 cholesterol ester [endoplasmic reticulum] -> 35 ADP [cytosol] + 35 H+ [cytosol] + 35 Phosphate [cytosol] | several | - | - | -
RE3245C | H2O + Octadecenoyl-CoA (n-C18:1CoA) -> Coenzyme A + H+ + octadecenoate (n-C18:1) | cytosol | - | - | -
RE3347C | Flavin adenine dinucleotide oxidized + H+ + Nicotinamide adenine dinucleotide - reduced -> Flavin adenine dinucleotide reduced + Nicotinamide adenine dinucleotide | cytosol | - | - | -
THR3D | Nicotinamide adenine dinucleotide + L-Threonine -> H+ + Nicotinamide adenine dinucleotide - reduced + L-2-Amino-3-oxobutanoate | cytosol | - | - | -
FTHFDHm | 10-Formyltetrahydrofolate + H2O + Nicotinamide adenine dinucleotide phosphate -> CO2 + H+ + Nicotinamide adenine dinucleotide phosphate - reduced + 5,6,7,8-Tetrahydrofolate | mitochondrion | - | - | -
DM_nadph[c] | Nicotinamide adenine dinucleotide phosphate - reduced -> H+ + Nicotinamide adenine dinucleotide phosphate | cytosol | - | - | -
DM_nadph[m] | Nicotinamide adenine dinucleotide phosphate - reduced -> H+ + Nicotinamide adenine dinucleotide phosphate | mitochondrion | - | - | -
DM_nadh_trans[m] | Nicotinamide adenine dinucleotide - reduced + Nicotinamide adenine dinucleotide phosphate -> Nicotinamide adenine dinucleotide + Nicotinamide adenine dinucleotide phosphate - reduced | mitochondrion | - | - | -